One subsystem of Path2Models BMID000000140739, a genome-scale metabolic model of Koribacter versatilis (strain Ellin345): 14 reactions and 17 genes.
The model assigns no subsystems; reactions are grouped by the KEGG pathway of their KEGG reaction, so a group may be only a fragment of its pathway. Arrows are two-way because the pipeline did not curate directions.

1. ATP:FMN adenylyltransferase, EC 2.7.7.2
   H(+) + ATP + flavin mononucleotide <=> diphosphate(3-) + FAD  (intracellular)
   Genes: Acid345_2631 or MetaCyc_GHL8_2653_MONOMER

2. GTP 7,8-8,9-dihydrolase (diphosphate-forming), EC 3.5.4.25
   3 H2O + GTP <=> 2 H(+) + diphosphate(3-) + formate + 2,5-diamino-4-hydroxy-6-(5-phosphonatoribosylamino)pyrimidine(3-)  (intracellular)
   Genes: Acid345_2148 or Acid345_3140 or MetaCyc_GHL8_4355_MONOMER or MetaCyc_GHL8_4694_MONOMER or MetaCyc_GHL8_2168_MONOMER or MetaCyc_GHL8_3165_MONOMER

3. 2,5-Diamino-6-hydroxy-4-(5-phosphoribosylamino)-pyrimidine 2-aminohydrolase, EC 3.5.4.26
   H(+) + H2O + 2,5-diamino-4-hydroxy-6-(5-phosphonatoribosylamino)pyrimidine(3-) <=> NH4(+) + 5-amino-6-(5-phospho-D-ribosylamino)uracil  (intracellular)
   Genes: Acid345_3337 or MetaCyc_GHL8_3364_MONOMER

4. 5-amino-6-(5-phosphoribitylamino)uracil:NADP+ 1'-oxidoreductase, EC 1.1.1.193
   H(+) + 5-amino-6-(5-phospho-D-ribosylamino)uracil + NADPH <=> 5-amino-6-(5-phospho-D-ribitylamino)uracil + NADP(+)  (intracellular)
   Genes: Acid345_3337 or MetaCyc_GHL8_3364_MONOMER

5. R07280, EC 3.1.3.-
   5-amino-6-(D-ribitylamino)uracil + phosphate <=> 5-amino-6-(5-phospho-D-ribitylamino)uracil + H2O  (intracellular)

6. FMNH2:NADP+ oxidoreductase, EC 1.5.1.-, 1.5.1.29, 1.5.1.38, 1.5.1.39
   2 H(+) + flavin mononucleotide + NADPH <=> FMNH2 + NADP(+)  (intracellular)
   Genes: MetaCyc_GHL8_4006_MONOMER

7. FMNH2:NAD+ oxidoreductase, EC 1.5.1.-, 1.5.1.29, 1.5.1.39, 1.5.1.41, 1.5.1.42
   2 H(+) + NADH(2-) + flavin mononucleotide <=> FMNH2 + NAD(+)  (intracellular)
   Genes: MetaCyc_GHL8_2415_MONOMER

8. D-ribulose 5-phosphate formate-lyase (L-3,4-dihydroxybutan-2-one 4-phosphate-forming), EC 4.1.99.12
   H(+) + 1-deoxy-L-glycero-tetrulose 4-phosphate + formate <=> D-ribulose 5-phosphate(2-)  (intracellular)
   Genes: Acid345_3140 or MetaCyc_GHL8_3165_MONOMER

9. riboflavin-5-phosphate phosphohydrolase (acid optimum), EC 3.1.3.-, 3.1.3.2
   H2O + flavin mononucleotide <=> riboflavin + phosphate  (intracellular)
   Genes: Acid345_1617

10. ATP:riboflavin 5'-phosphotransferase, EC 2.7.1.26
   H(+) + flavin mononucleotide + ADP <=> riboflavin + ATP  (intracellular)
   Genes: Acid345_2631 or MetaCyc_GHL8_2653_MONOMER

11. 6,7-Dimethyl-8-(1-D-ribityl)lumazine:6,7-dimethyl-8-(1-D-ribityl)lumazine 2,3-butanediyltransferase, EC 2.5.1.9
   H(+) + riboflavin + 5-amino-6-(D-ribitylamino)uracil <=> H(+) + 2 6,7-dimethyl-8-(1-D-ribityl)lumazine  (intracellular)
   Genes: Acid345_2883 or MetaCyc_GHL8_1225_MONOMER or MetaCyc_GHL8_2906_MONOMER

12. 5-amino-6-(D-ribitylamino)uracil butanedionetransferase, EC 2.5.1.78, 2.5.1.9
   H(+) + 6,7-dimethyl-8-(1-D-ribityl)lumazine + 2 H2O + phosphate <=> H(+) + 1-deoxy-L-glycero-tetrulose 4-phosphate + 5-amino-6-(D-ribitylamino)uracil  (intracellular)
   Genes: Acid345_1214 or MetaCyc_GHL8_1225_MONOMER

13. CTP:riboflavin 5'-phosphotransferase, EC 2.7.1.161
   H(+) + CDP + flavin mononucleotide <=> riboflavin + CTP(3-)  (intracellular)
   Genes: Acid345_2631

14. GTP 8,9-hydrolase (phosphate-forming), EC 3.5.4.29
   3 H2O + GTP <=> 2 H(+) + 2-amino-5-formylamino-6-(1-D-ribosylamino)pyrimidin-4(3H)-one 5'-phosphate + 2 phosphate  (intracellular)
   Genes: MetaCyc_GHL8_4355_MONOMER or MetaCyc_GHL8_4694_MONOMER

Subsystem: Riboflavin metabolism